One subsystem of Path2Models BMID000000140388, a genome-scale metabolic model of Bacillus amyloliquefaciens XH7: 15 reactions and 14 genes.
The model assigns no subsystems; reactions are grouped by the KEGG pathway of their KEGG reaction, so a group may be only a fragment of its pathway. Arrows are two-way because the pipeline did not curate directions.

- H(+) + H2O + 4-Imidazolone-5-propanoate ⇌ H(+) + N-formimidoyl-L-glutamate(1-) in the intracellular. 4-imidazolone-5-propanoate amidohydrolase (EC 3.5.2.7), encoded by BAXH7_04081.
- H2O + N-formimidoyl-L-glutamate(1-) ⇌ formamide + L-glutamate in the intracellular. N-Formimino-L-glutamate formiminohydrolase (EC 3.5.3.8), encoded by BAXH7_04082.
- 3-(imidazol-4-yl)-2-oxopropyl phosphate(2-) + L-glutamate ⇌ L-histidinol phosphate(1-) + 2-oxoglutarate in the intracellular. 5-Amino-2-oxopentanoate:2-oxoglutarate aminotransferase (EC 2.6.1.9), encoded by BAXH7_01181.
- L-histidinol(1+) + phosphate ⇌ L-histidinol phosphate(1-) + H2O in the intracellular. L-Histidinol-phosphate phosphohydrolase (EC 3.1.3.15), encoded by BAXH7_02970.
- H(+) + D-erythro-1-(imidazol-4-yl)glycerol 3-phosphate(2-) + 5-amino-1-(5-phospho-D-ribosyl)imidazole-4-carboxamide(2-) + L-glutamate ⇌ 5-[(5-phospho-1-deoxy-D-ribulos-1-ylimino)methylamino]-1-(5-phospho-D-ribosyl)imidazole-4-carboxamide + L-glutamine zwitterion in the intracellular. R04558 (EC 2.4.2.-, 4.1.3.-), encoded by BAXH7_03615 or BAXH7_03617.
- 1-(5-phospho-D-ribosyl)-5-[(5-phospho-D-ribosylamino)methylideneamino]imidazole-4-carboxamide(4-) ⇌ 5-[(5-phospho-1-deoxy-D-ribulos-1-ylimino)methylamino]-1-(5-phospho-D-ribosyl)imidazole-4-carboxamide in the intracellular. N-(5'-Phospho-D-ribosylformimino)-5-amino-1- (5''-phospho-D-ribosyl)-4-imidazolecarboxamide ketol-isomerase (EC 5.3.1.16), encoded by BAXH7_03616.
- L-glutamate + 5-formimidoyltetrahydrofolate(2-) ⇌ N-formimidoyl-L-glutamate(1-) + (6S)-5,6,7,8-tetrahydrofolate in the intracellular. 5-Formiminotetrahydrofolate:L-glutamate N-formiminotransferase (EC 2.1.2.5, 4.3.1.4), encoded by BAXH7_04082.
- H(+) + 4-Imidazolone-5-propanoate ⇌ H(+) + H2O + trans-urocanate in the intracellular. 4,5-Dihydro-4-oxo-5-imidazolepropanoate hydro-lyase (EC 4.2.1.49), encoded by BAXH7_04080.
- NH4(+) + trans-urocanate ⇌ L-histidine zwitterion in the intracellular. L-histidine ammonia-lyase (urocanate-forming) (EC 4.3.1.3), encoded by BAXH7_04079.
- H2O + L-histidinal + NAD(+) ⇌ 2 H(+) + NADH(2-) + L-histidine zwitterion in the intracellular. L-histidinal:NAD+ oxidoreductase (EC 1.1.1.23), encoded by BAXH7_03619.
- H(+) + NADH(2-) + L-histidinal ⇌ L-histidinol(1+) + NAD(+) in the intracellular. L-Histidinol:NAD+ oxidoreductase (EC 1.1.1.23), encoded by BAXH7_03619.
- ATP + 5-phosphoribosyl diphosphate ⇌ diphosphate(3-) + 1-(5-phospho-D-ribosyl)-ATP in the intracellular. 1-(5-phospho-D-ribosyl)-ATP:diphosphate phospho-alpha-D-ribosyl-transferase (EC 2.4.2.17), encoded by BAXH7_03620 or BAXH7_03621.
- H(+) + diphosphate(3-) + 1-(5-phosphoribosyl)-5'-AMP ⇌ 1-(5-phospho-D-ribosyl)-ATP + H2O in the intracellular. Phosphoribosyl-ATP pyrophosphohydrolase (EC 3.6.1.31), encoded by BAXH7_03614.
- 3-(imidazol-4-yl)-2-oxopropyl phosphate(2-) + H2O ⇌ D-erythro-1-(imidazol-4-yl)glycerol 3-phosphate(2-) in the intracellular. D-erythro-1-(Imidazol-4-yl)glycerol 3-phosphate hydro-lyase (EC 4.2.1.19), encoded by BAXH7_03618.
- 1-(5-phospho-D-ribosyl)-5-[(5-phospho-D-ribosylamino)methylideneamino]imidazole-4-carboxamide(4-) ⇌ 1-(5-phosphoribosyl)-5'-AMP + H2O in the intracellular. 1-(5-phospho-D-ribosyl)-AMP 1,6-hydrolase (EC 3.5.4.19), encoded by BAXH7_03614.

Genes: BAXH7_04082, BAXH7_04081, BAXH7_04080, BAXH7_04079, BAXH7_03620, BAXH7_03621, BAXH7_03619, BAXH7_02970, BAXH7_01181, BAXH7_03618, BAXH7_03616, BAXH7_03614, BAXH7_03615, BAXH7_03617

Subsystem: Histidine metabolism